EMBL GEMs Neisseria meningitidis MC58: Reactions with no subsystem
Organism: Neisseria meningitidis MC58
6 reactions and 6 genes.

1. Cystathionine b synthase
   L-Homocysteine + L-Serine → H2O + L Cystathionine  (cytosol)

2. Cystathionine g lyase
   H2O + L Cystathionine → 2-Oxobutanoate + L-Cysteine + Ammonium  (cytosol)
   Genes: NP_273844.1

3. Biomass reaction
   0.000215957 10-Formyltetrahydrofolate + 0.497466 L-Alanine + 0.000215957 S-Adenosyl-L-methionine + 0.286451 L-Arginine + 0.233442 L-Asparagine + 0.233442 L-Aspartate + 52.4155 ATP + 0.00504062 Calcium + 0.00504062 Chloride + 0.000557809 CoA + 9.68419e-05 Co2+ + 0.129292 CTP + 0.000686609 Cu2+ + 0.0886878 L-Cysteine + 0.0253397 DATP + 0.0261638 DCTP + 0.0261638 DGTP + 0.0253397 DTTP + 0.000215957 FAD + 0.00650293 Fe2+ + 0.00756142 Fe3+ + 0.254849 L-Glutamine + 0.254849 L-Glutamate + 0.59329 Glycine + 0.208303 GTP + 47.0666 H2O + 0.0917461 L-Histidine + 0.281354 L-Isoleucine + 0.189029 Potassium + 0.436303 L-Leucine + 0.332324 L-Lysine + 0.148832 L-Methionine + 0.00840103 Magnesium + 0.000215957 5,10-Methylenetetrahydrofolate + 0.000669178 Mn2+ + 9.68419e-05 Menaquinol 8 + 0.00177318 NAD+ + 0.000432883 NADP+ + 0.179414 L-Phenylalanine + 0.214074 L-Proline + 0.000215957 Pyridoxal 5'-phosphate + 0.000215957 Riboflavin + 0.208977 L-Serine + 0.004201 Sulfate + 0.000215957 5,6,7,8-Tetrahydrofolate + 0.000215957 Thiamine diphosphate + 0.245675 L-Threonine + 0.0550478 L-Tryptophan + 0.133541 L-Tyrosine + 0.0968419 Undecaprenyl-diphospho-N-acetylmuramoyl-(N-acetylglucosamine)-L-ala-D-glu-meso-2,6-diaminopimeloyl-D-ala-D-ala + 0.139553 UTP + 0.409798 L-Valine + 0.000330231 Zinc → 52.2462 ADP + 52.2462 H+ + 52.242 Phosphate + 0.749462 Diphosphate  (cytosol)

4. Glutaredoxin reductase, EC 1.8.4.2
   Glutaredoxin (oxidized) + 2 Reduced glutathione → Glutaredoxin (reduced) + Oxidized glutathione  (cytosol)
   Genes: NP_273815.1 or NP_274737.1 or NP_274789.1

5. Glutathione peroxidase
   Oxidized glutathione + 2 H2O ⇌ 2 Reduced glutathione + Hydrogen peroxide  (extracellular space)
   Genes: NP_274627.1

6. Succinyldiaminopimelate transaminase, EC 2.6.1.17
   L-Glutamate + N-Succinyl-2-L-amino-6-oxoheptanedioate → 2-Oxoglutarate + N-Succinyl-LL-2,6-diaminoheptanedioate  (cytosol)
   Genes: NP_274389.1

Genes: NP_273844.1, NP_273815.1, NP_274737.1, NP_274789.1, NP_274627.1, NP_274389.1